Drug metabolism in Homo sapiens (part 2 of 4)
Subsystem of blankName (saracardoso/Metabolic_Models), a genome-scale metabolic model of Homo sapiens. It holds 572 reactions and 55 genes.

reaction | equation | compartment | EC | gene rule | PMID
4HATVLACitr | 4-hydroxy-atorvastatin-lactone / para-hydroxy-atorvastatin lactone [endoplasmic reticulum] <-> 4-hydroxy-atorvastatin-lactone / para-hydroxy-atorvastatin lactone [cytosol] | several | - | - | -
4HATVACIDitr | 4-hydroxy-atorvastatin-acid / para-hydroxy-atorvastatin acid [endoplasmic reticulum] <-> 4-hydroxy-atorvastatin-acid / para-hydroxy-atorvastatin acid [cytosol] | several | - | - | -
conversion of 2-hydroxy-atorvastatin-acid to its lactone form in hepatocytes | ATP + 2-hydroxy-atorvastatin-acid / ortho-hydroxy-atorvastatin acid -> AMP + PPi + 2-hydroxy-atorvastatin-lactone / ortho-hydroxy-atorvastatin lactone | cytosol | - | - | 11038166, 14531725, 11950779 Closed in the default model.
conversion of 2-hydroxy-atorvastatin-lactone to its acid form in hepatocytes | H2O + 2-hydroxy-atorvastatin-lactone / ortho-hydroxy-atorvastatin lactone -> H+ + 2-hydroxy-atorvastatin-acid / ortho-hydroxy-atorvastatin acid | cytosol | 3.1.1.2 | PON3 | 11038166, 14531725, 11950779 Closed in the default model.
efflux of 2-hydroxy-atorvastatin-acid into bile | ATP [cytosol] + H2O [cytosol] + 2-hydroxy-atorvastatin-acid / ortho-hydroxy-atorvastatin acid [cytosol] -> ADP [cytosol] + H+ [cytosol] + Pi [cytosol] + 2-hydroxy-atorvastatin-acid / ortho-hydroxy-atorvastatin acid [extracellular] | several | - | ABCC2 or ABCB1 | 17470524, 16258024 Closed in the default model.
efflux of 2-hydroxy-atorvastatin-acid into portal blood | 2-hydroxy-atorvastatin-acid / ortho-hydroxy-atorvastatin acid [cytosol] -> 2-hydroxy-atorvastatin-acid / ortho-hydroxy-atorvastatin acid [extracellular] | several | - | - | 14531725, 9804052, 12036392, 18720283 Closed in the default model.
2HATVACIDitr | 2-hydroxy-atorvastatin-acid / ortho-hydroxy-atorvastatin acid [endoplasmic reticulum] <-> 2-hydroxy-atorvastatin-acid / ortho-hydroxy-atorvastatin acid [cytosol] | several | - | - | -
efflux of 2-hydroxy-atorvastatin-lactone into bile | ATP [cytosol] + H2O [cytosol] + 2-hydroxy-atorvastatin-lactone / ortho-hydroxy-atorvastatin lactone [cytosol] -> ADP [cytosol] + H+ [cytosol] + Pi [cytosol] + 2-hydroxy-atorvastatin-lactone / ortho-hydroxy-atorvastatin lactone [extracellular] | several | - | ABCC2 or ABCB1 | 17470524, 16258024 Closed in the default model.
uptake of 2-hydroxy-atorvastatin-lactone into hepatocytes | HCO3- [cytosol] + 2-hydroxy-atorvastatin-lactone / ortho-hydroxy-atorvastatin lactone [extracellular] -> HCO3- [extracellular] + 2-hydroxy-atorvastatin-lactone / ortho-hydroxy-atorvastatin lactone [cytosol] | several | - | SLCO1B1 or SLCO2B1 | - Closed in the default model.
efflux of 2-hydroxy-atorvastatin-lactone into portal blood | 2-hydroxy-atorvastatin-lactone / ortho-hydroxy-atorvastatin lactone [cytosol] -> 2-hydroxy-atorvastatin-lactone / ortho-hydroxy-atorvastatin lactone [extracellular] | several | - | - | 14531725, 9804052, 12036392, 18720283 Closed in the default model.
exit of rosuvastatin into hepatic vein | rosuvastatin [cytosol] -> rosuvastatin [extracellular] | several | - | - | 11256847, 14693307 Closed in the default model.
RSVitr | rosuvastatin [cytosol] -> rosuvastatin [endoplasmic reticulum] | several | - | - | - Closed in the default model.
demethylation of rosuvastatin in hepatocytes | H+ + NADPH + O2 + 2 SAH + rosuvastatin -> H2O2 + NADP+ + 2 SAM + N-desmethyl-rosuvastatin | endoplasmic reticulum | 1.14.13.- | CYP2C9 or CYP2C19 | 14693307, 11256847, 22108655 Closed in the default model.
glucuronidation of rosuvastatin in hepatocytes | 2 UDP-glucuronate + rosuvastatin -> 2 UDP + rosuvastatin-glucuronide | endoplasmic reticulum | - | - | 14693307, 11256847, 22108655 Closed in the default model.
spontaneous conversion to rosuvastatin-5S-lactone in hepatocytes | rosuvastatin-glucuronide -> 2 glucuronate + rosuvastatin-5S-lactone | endoplasmic reticulum | - | - | 14693307, 11256847, 22108655, 11950779, 15801541 Closed in the default model.
beta-glucuronidase of rosuvastatin-glucuronide in hepatocytes | 2 H2O + rosuvastatin-glucuronide -> 2 glucuronate + 2 H+ + rosuvastatin | endoplasmic reticulum | - | - | 14693307, 11256847, 22108655, 11950779, 15801541 Closed in the default model.
efflux of thiomethyl-sulphoxide-acetaminophen-glucuronide into hepatic vein | ATP [cytosol] + H2O [cytosol] + thiomethyl-sulphoxide-acetaminophen-glucuronide [cytosol] -> ADP [cytosol] + H+ [cytosol] + Pi [cytosol] + thiomethyl-sulphoxide-acetaminophen-glucuronide [extracellular] | several | - | - | 1026559, 11215692 Closed in the default model.
3HPVSCOAitm | 3'-S-hydroxy-pravastatin-CoA [mitochondria] <-> 3'-S-hydroxy-pravastatin-CoA [cytosol] | several | - | - | -
3HPVSCOAitx | 3'-S-hydroxy-pravastatin-CoA [cytosol] -> 3'-S-hydroxy-pravastatin-CoA [peroxisome] | several | - | - | - Closed in the default model.
beta oxidation of 3-S-hydroxy-pravastatin-CoA to tetranor-CoA in hepatocytes, peroxisomes | 2 CoA + 2 H2O + 2 NAD+ + O2 + 3'-S-hydroxy-pravastatin-CoA -> 2 acetyl-CoA + 2 H+ + 2 H2O2 + 2 NADH + 3'-S-hydroxy-pravastatin-tetranor-CoA | peroxisome | 1.3.3.6, 4.2.1.17, 1.1.1.35, 2.3.1.16 | ACAA1 or EHHADH or HSD17B4 or ACOX1 | 1680649 Closed in the default model.
3HPVSTETCOAitx | 3'-S-hydroxy-pravastatin-tetranor-CoA [peroxisome] -> 3'-S-hydroxy-pravastatin-tetranor-CoA [cytosol] | several | - | - | - Closed in the default model.
3ISPVSitr | 3-alpha-iso-pravastatin [endoplasmic reticulum] -> 3-alpha-iso-pravastatin [cytosol] | several | - | - | - Closed in the default model.
efflux of 3-alpha-iso-pravastatin into bile | ATP [cytosol] + H2O [cytosol] + 3-alpha-iso-pravastatin [cytosol] -> ADP [cytosol] + H+ [cytosol] + Pi [cytosol] + 3-alpha-iso-pravastatin [extracellular] | several | - | ABCC2 or ABCB11 or ABCG2 | 16714062, 17177112 Closed in the default model.
uptake of 3-alpha-iso-pravastatin by hepatocytes | HCO3- [cytosol] + 3-alpha-iso-pravastatin [extracellular] -> HCO3- [extracellular] + 3-alpha-iso-pravastatin [cytosol] | several | - | SLCO1B1 or SLCO2B1 | 17177112 Closed in the default model.
3-alpha-iso-pravastatin exit into portal blood | 3-alpha-iso-pravastatin [cytosol] -> 3-alpha-iso-pravastatin [extracellular] | several | - | - | 11192473 Closed in the default model.
3OHACMPitr | 3-hydroxy-acetaminophen [cytosol] -> 3-hydroxy-acetaminophen [endoplasmic reticulum] | several | - | - | - Closed in the default model.
5OHFVSGLUitr | 5-hydroxy-fluvastatin-glucuronide [cytosol] -> 5-hydroxy-fluvastatin-glucuronide [endoplasmic reticulum] | several | - | - | - Closed in the default model.
6CSMVitr | 6'-beta-carboxy-simvastatin-lactone form [cytosol] -> 6'-beta-carboxy-simvastatin-lactone form [endoplasmic reticulum] | several | - | - | - Closed in the default model.
6HMSMVitr | 6'-beta-hydroxy-methyl-simvastatin-lactone form [cytosol] -> 6'-beta-hydroxy-methyl-simvastatin-lactone form [endoplasmic reticulum] | several | - | - | - Closed in the default model.
6OHFVSitr | 6-hydroxy-fluvastatin [cytosol] -> 6-hydroxy-fluvastatin [endoplasmic reticulum] | several | - | - | - Closed in the default model.
6OHFVSGLUitr | 6-hydroxy-fluvastatin-glucuronide [cytosol] -> 6-hydroxy-fluvastatin-glucuronide [endoplasmic reticulum] | several | - | - | - Closed in the default model.
AM1ACCSitr | AM1Ac (cyclosporine) [cytosol] -> AM1Ac (cyclosporine) [endoplasmic reticulum] | several | - | - | - Closed in the default model.
AM1CGLCitr | AM1c-glucuronide (cyclosporine) [cytosol] -> AM1c-glucuronide (cyclosporine) [endoplasmic reticulum] | several | - | - | - Closed in the default model.
CARIBUPGLU_Sitr | S-carboxy ibuprofen glucuronide [cytosol] -> S-carboxy ibuprofen glucuronide [endoplasmic reticulum] | several | - | - | - Closed in the default model.
CRVSM31itr | cerivastatin-M31 [cytosol] -> cerivastatin-M31 [endoplasmic reticulum] | several | - | - | - Closed in the default model.
DEOXFVSitx | deoxy-fluvastatin-dinor [cytosol] -> deoxy-fluvastatin-dinor [peroxisome] | several | - | - | - Closed in the default model.
DESFVSitr | N-desisopropyl-fluvastatin [cytosol] -> N-desisopropyl-fluvastatin [endoplasmic reticulum] | several | - | - | - Closed in the default model.
EPOXTACitr | 31-O-Desmethyl,19-Hydroxy,37, 39-Epoxy-tacrolimus [cytosol] -> 31-O-Desmethyl,19-Hydroxy,37, 39-Epoxy-tacrolimus [endoplasmic reticulum] | several | - | - | - Closed in the default model.
FVSTETitr | des-isopropyl-dihydro-fluvastatin-tetranor [cytosol] -> des-isopropyl-dihydro-fluvastatin-tetranor [endoplasmic reticulum] | several | - | - | - Closed in the default model.
glucuronidation of des-isopropyl-dihydro-fluvastatin-tetranor | UDP-glucuronate + des-isopropyl-dihydro-fluvastatin-tetranor -> H+ + UDP + des-isopropyl-dihydro-fluvastatin-tetranor-glucuronide | endoplasmic reticulum | - | - | 8104114 Closed in the default model.
FVSTETGLUitr | des-isopropyl-dihydro-fluvastatin-tetranor-glucuronide [cytosol] -> des-isopropyl-dihydro-fluvastatin-tetranor-glucuronide [endoplasmic reticulum] | several | - | - | - Closed in the default model.
GLC3MEACPitr | glucuronide-conjugate of 3-methoxy-acetaminophen [cytosol] -> glucuronide-conjugate of 3-methoxy-acetaminophen [endoplasmic reticulum] | several | - | - | - Closed in the default model.
GTACMPitr | glucuronide-thiomethyl-acetaminophen conjugate [cytosol] -> glucuronide-thiomethyl-acetaminophen conjugate [endoplasmic reticulum] | several | - | - | - Closed in the default model.
LSTN1GLUCitr | Losartan-N1-glucuronide [cytosol] -> Losartan-N1-glucuronide [endoplasmic reticulum] | several | - | - | - Closed in the default model.
LSTNM1itr | Losartan-M1 [cytosol] -> Losartan-M1 [endoplasmic reticulum] | several | - | - | - Closed in the default model.
LSTNM2itr | Losartan-M2 [cytosol] -> Losartan-M2 [endoplasmic reticulum] | several | - | - | - Closed in the default model.
LSTNM4itr | Losartan-M4 (glucuronide derivative) [cytosol] -> Losartan-M4 (glucuronide derivative) [endoplasmic reticulum] | several | - | - | - Closed in the default model.
LSTNM5itr | Losartan-M5 [cytosol] -> Losartan-M5 [endoplasmic reticulum] | several | - | - | - Closed in the default model.
NDERSVitr | N-desmethyl-rosuvastatin [cytosol] -> N-desmethyl-rosuvastatin [endoplasmic reticulum] | several | - | - | - Closed in the default model.
PTVSTM3itr | pitavastatin-M3 [cytosol] -> pitavastatin-M3 [endoplasmic reticulum] | several | - | - | - Closed in the default model.
RSVLACitr | rosuvastatin-5S-lactone [cytosol] -> rosuvastatin-5S-lactone [endoplasmic reticulum] | several | - | - | - Closed in the default model.
TMDM3itr | Torasemide-M3 [cytosol] -> Torasemide-M3 [endoplasmic reticulum] | several | - | - | - Closed in the default model.
TMDM5itr | Torasemide-M5 [cytosol] -> Torasemide-M5 [endoplasmic reticulum] | several | - | - | - Closed in the default model.
TSACMGLUCitr | thiomethyl-sulphoxide-acetaminophen-glucuronide [cytosol] -> thiomethyl-sulphoxide-acetaminophen-glucuronide [endoplasmic reticulum] | several | - | - | - Closed in the default model.
H2O2itr | H2O2 [endoplasmic reticulum] -> H2O2 [cytosol] | several | - | - | - Closed in the default model.
UDPRIBc | H2O + NAD+ + UDP-glucuronate -> CO2 + NADH + udp-ribose | cytosol | - | - | - Closed in the default model.
PAPSitr | PAPS [endoplasmic reticulum] -> PAPS [cytosol] | several | - | - | - Closed in the default model.
sulphation of acetaminophen in hepatocytes | PAPS + acetaminophen/paracetamol -> H+ + PAP + sulphate-conjugate-acetaminophen | cytosol | 2.8.2.1 | SULT1A1 | 2088871, 11535246, 9194521, 11215692 Closed in the default model.
efflux of acetaminophen-sulphate into hepatic vein | ATP [cytosol] + H2O [cytosol] + sulphate-conjugate-acetaminophen [cytosol] -> ADP [cytosol] + H+ [cytosol] + Pi [cytosol] + sulphate-conjugate-acetaminophen [extracellular] | several | - | ABCC3 or ABCC4 | 17640958 Closed in the default model.
conjugation of cyclosporine with sulphate for excretion in hepatocytes | PAPS + cyclosporine -> H+ + PAP + cyclosporine-sulphate | cytosol | - | - | 8361996 Closed in the default model.
efflux of cyclosporine-sulphate into bile | ATP [cytosol] + H2O [cytosol] + cyclosporine-sulphate [cytosol] -> ADP [cytosol] + H+ [cytosol] + Pi [cytosol] + cyclosporine-sulphate [extracellular] | several | - | - | 8361996, 8595701, 3276417, 1788988 Closed in the default model.
efflux of cyclosporine-sulphate into hepatic vein | cyclosporine-sulphate [cytosol] -> cyclosporine-sulphate [extracellular] | several | - | - | 8361996, 8595701, 3276417, 1788988 Closed in the default model.
sulphation of thiomethyl-acetaminophen conjugate in hepatocytes | PAPS + thiomethyl-conjugate-acetaminophen -> H+ + PAP + sulphate-conjugate of thiomethyl-acetaminophen | cytosol | - | - | 1026559 Closed in the default model.
efflux of sulphate-thiomethyl-acetaminophen conjugate into hepatic vein | ATP [cytosol] + H2O [cytosol] + sulphate-conjugate of thiomethyl-acetaminophen [cytosol] -> ADP [cytosol] + H+ [cytosol] + Pi [cytosol] + sulphate-conjugate of thiomethyl-acetaminophen [extracellular] | several | - | - | 1026559, 11215692 Closed in the default model.
sulphation of thiomethyl-sulphoxide-conjugate of acetaminophen in hepatocytes | PAPS + thiomethyl-sulphoxide-conjugate-acetaminophen -> H+ + PAP + thiomethyl-sulphoxide-acetaminophen-sulphate | cytosol | - | - | 1026559 Closed in the default model.
efflux of thiomethyl-sulphoxide-acetaminophen-sulphate into hepatic vein | ATP [cytosol] + H2O [cytosol] + thiomethyl-sulphoxide-acetaminophen-sulphate [cytosol] -> ADP [cytosol] + H+ [cytosol] + Pi [cytosol] + thiomethyl-sulphoxide-acetaminophen-sulphate [extracellular] | several | - | - | 1026559, 11215692 Closed in the default model.
oxidation of tacrolimus in hepatocytes | H+ + NADPH + O2 + Tacrolimus -> H2O + NADP+ + 12-HT or M-VI, 12-hydroxy tacrolimus | endoplasmic reticulum | 1.14.13.-, 1.14.14.1 | CYP3A5 or CYP3A4 | 16501005, 12190331, 7536652, 1382896, 17965516
12HTACRitr | 12-HT or M-VI, 12-hydroxy tacrolimus [endoplasmic reticulum] <-> 12-HT or M-VI, 12-hydroxy tacrolimus [cytosol] | several | - | - | -
efflux of 12-hydroxy tacrolimus into intestinal lumen by ABC transporter | ATP [cytosol] + H2O [cytosol] + 12-HT or M-VI, 12-hydroxy tacrolimus [cytosol] -> ADP [cytosol] + H+ [cytosol] + Pi [cytosol] + 12-HT or M-VI, 12-hydroxy tacrolimus [extracellular] | several | - | - | 12190331 Closed in the default model.
exit of 12-hydroxy tacrolimus into portal blood | 12-HT or M-VI, 12-hydroxy tacrolimus [cytosol] <-> 12-HT or M-VI, 12-hydroxy tacrolimus [extracellular] | several | - | - | 12676880, 8732283, 12676880
demethylation of 13-O-desmethyl-tacrolimus to 13,31-O-Didesmethyl-tacrolimus in hepatocytes | H+ + SAH + 13-O-desmethyl tacrolimus, 13-DMT or M-I -> SAM + 13,31-O-Didesmethyl-tacrolimus | endoplasmic reticulum | - | - | 12190331, 7536652, 17965516 Closed in the default model.
13HTACRitr | 13,31-O-Didesmethyl-tacrolimus [endoplasmic reticulum] -> 13,31-O-Didesmethyl-tacrolimus [cytosol] | several | - | - | - Closed in the default model.
efflux of 13,31-O-Didesmethyl-tacrolimus into bile | ATP [cytosol] + H2O [cytosol] + 13,31-O-Didesmethyl-tacrolimus [cytosol] -> ADP [cytosol] + H+ [cytosol] + Pi [cytosol] + 13,31-O-Didesmethyl-tacrolimus [extracellular] | several | - | - | 10348790, 17965516, 12190331, 7534100 Closed in the default model.
exit of 13,31-O-Didesmethyl-tacrolimus into hepatic vein | 13,31-O-Didesmethyl-tacrolimus [cytosol] -> 13,31-O-Didesmethyl-tacrolimus [extracellular] | several | - | - | 10348790, 17965516, 12190331, 7534100 Closed in the default model.
demethylation of 31-O-desmethyl-tacrolimus to 13,31-O-Didesmethyl-tacrolimus in hepatocytes | H+ + SAH + 31-DMT or M-II, 31-O-desmethyl tacrolimus -> SAM + 13,31-O-Didesmethyl-tacrolimus | endoplasmic reticulum | - | - | 12190331, 7536652, 17965516 Closed in the default model.
demthylation of tacrolimus to 13-O-desmethyl tacrolimus in hepatocytes | H+ + SAH + Tacrolimus -> SAM + 13-O-desmethyl tacrolimus, 13-DMT or M-I | endoplasmic reticulum | - | - | 16501005, 12190331, 7536652, 1382896 Closed in the default model.
demthylation of 13-O-desmethyl tacrolimus to 13,15-O-didesmethyl tacrolimus in hepatocytes | H+ + SAH + 13-O-desmethyl tacrolimus, 13-DMT or M-I -> SAM + 13,15-O-didesmethyl tacrolimus | endoplasmic reticulum | - | - | 16501005, 12190331, 7536652, 1382896 Closed in the default model.
1513TACRitr | 13,15-O-didesmethyl tacrolimus [endoplasmic reticulum] -> 13,15-O-didesmethyl tacrolimus [cytosol] | several | - | - | - Closed in the default model.
efflux of 13,15-O-didesmethyl tacrolimus into intestinal lumen by ABC transporter | ATP [cytosol] + H2O [cytosol] + 13,15-O-didesmethyl tacrolimus [cytosol] -> ADP [cytosol] + H+ [cytosol] + Pi [cytosol] + 13,15-O-didesmethyl tacrolimus [extracellular] | several | - | - | 12190331 Closed in the default model.
exit of 13,15-O-didesmethyl tacrolimus into portal blood | 13,15-O-didesmethyl tacrolimus [cytosol] -> 13,15-O-didesmethyl tacrolimus [extracellular] | several | - | - | 12676880, 8732283, 12676880 Closed in the default model.
13DMTitr | 13-O-desmethyl tacrolimus, 13-DMT or M-I [endoplasmic reticulum] -> 13-O-desmethyl tacrolimus, 13-DMT or M-I [cytosol] | several | - | - | - Closed in the default model.
efflux of 13-O-desmethyl tacrolimus into intestinal lumen by ABC transporter | ATP [cytosol] + H2O [cytosol] + 13-O-desmethyl tacrolimus, 13-DMT or M-I [cytosol] -> ADP [cytosol] + H+ [cytosol] + Pi [cytosol] + 13-O-desmethyl tacrolimus, 13-DMT or M-I [extracellular] | several | - | - | 12190331 Closed in the default model.
exit of 13-O-desmethyl tacrolimus into portal blood | 13-O-desmethyl tacrolimus, 13-DMT or M-I [cytosol] -> 13-O-desmethyl tacrolimus, 13-DMT or M-I [extracellular] | several | - | - | 12676880, 8732283, 12676880 Closed in the default model.
oxidation of 4-OH-midazolam to 1,4-Dihydroxy-midazolam in hepatocytes | H+ + NADPH + O2 + 4-OH-midazolam -> H2O + NADP+ + 1,4-Dihydroxy-midazolam | endoplasmic reticulum | 1.14.13.-, 1.14.14.1 | CYP3A5 or CYP3A4 | 8689807, 3196361, 8185679, 18256203, 17635335
14HMDZitr | 1,4-Dihydroxy-midazolam [endoplasmic reticulum] <-> 1,4-Dihydroxy-midazolam [cytosol] | several | - | - | -
efflux of 1,4-Dihydroxy-midazolam into hepatic vein | 1,4-Dihydroxy-midazolam [cytosol] <-> 1,4-Dihydroxy-midazolam [extracellular] | several | - | - | 18256203, 7199324
oxidation of 1-OH-midazolam to 1,4-Dihydroxy-midazolam in hepatocytes | H+ + NADPH + O2 + 1'-OH-midazolam -> H2O + NADP+ + 1,4-Dihydroxy-midazolam | endoplasmic reticulum | 1.14.13.-, 1.14.14.1 | CYP3A5 or CYP3A4 | 8689807, 3196361, 8185679, 18256203, 17635335
demthylation of 15-O-desmethyl tacrolimus to 13,15-O-didesmethyl tacrolimus in hepatocytes | H+ + SAH + 15-DMT or M-III, 15-O-desmethyl tacrolimus -> SAM + 13,15-O-didesmethyl tacrolimus | endoplasmic reticulum | - | - | 12190331, 7536652, 17965516 Closed in the default model.
demethylation of 15-O-desmethyl tacrolimus to 15, 31-O-Didesmethyl-tacrolimus in hepatocytes | H+ + SAH + 15-DMT or M-III, 15-O-desmethyl tacrolimus -> SAM + 15,31-O-Didesmethyl-tacrolimus | endoplasmic reticulum | - | - | 12190331, 7536652, 17965516 Closed in the default model.
1531TACRitr | 15,31-O-Didesmethyl-tacrolimus [endoplasmic reticulum] -> 15,31-O-Didesmethyl-tacrolimus [cytosol] | several | - | - | - Closed in the default model.
efflux of 15, 31-O-Didesmethyl-tacrolimus into bile | ATP [cytosol] + H2O [cytosol] + 15,31-O-Didesmethyl-tacrolimus [cytosol] -> ADP [cytosol] + H+ [cytosol] + Pi [cytosol] + 15,31-O-Didesmethyl-tacrolimus [extracellular] | several | - | - | 10348790, 17965516, 12190331, 7534100 Closed in the default model.
exit of 15, 31-O-Didesmethyl-tacrolimus into hepatic vein | 15,31-O-Didesmethyl-tacrolimus [cytosol] -> 15,31-O-Didesmethyl-tacrolimus [extracellular] | several | - | - | 10348790, 17965516, 12190331, 7534100 Closed in the default model.
demethylation of 31-O-desmethyl tacrolimus to 15, 31-O-Didesmethyl-tacrolimus in hepatocytes | H+ + SAH + 31-DMT or M-II, 31-O-desmethyl tacrolimus -> SAM + 15,31-O-Didesmethyl-tacrolimus | endoplasmic reticulum | - | - | 12190331, 7536652, 17965516 Closed in the default model.
demethylation of tacrolimus to 15-O-desmethyl tacrolimus in hepatocytes | H+ + SAH + Tacrolimus -> SAM + 15-DMT or M-III, 15-O-desmethyl tacrolimus | endoplasmic reticulum | - | - | 16501005, 12190331, 7536652, 1382896 Closed in the default model.
15DMTitr | 15-DMT or M-III, 15-O-desmethyl tacrolimus [endoplasmic reticulum] -> 15-DMT or M-III, 15-O-desmethyl tacrolimus [cytosol] | several | - | - | - Closed in the default model.
efflux of 15-O-desmethyl tacrolimus into intestinal lumen by ABC transporter | ATP [cytosol] + H2O [cytosol] + 15-DMT or M-III, 15-O-desmethyl tacrolimus [cytosol] -> ADP [cytosol] + H+ [cytosol] + Pi [cytosol] + 15-DMT or M-III, 15-O-desmethyl tacrolimus [extracellular] | several | - | - | 12190331 Closed in the default model.
exit of 15-O-desmethyl tacrolimus into portal blood | 15-DMT or M-III, 15-O-desmethyl tacrolimus [cytosol] -> 15-DMT or M-III, 15-O-desmethyl tacrolimus [extracellular] | several | - | - | 12676880, 8732283, 12676880 Closed in the default model.
glucuronidation of 1-OH-midazolam in enterocytes | UDP-glucuronate + 1'-OH-midazolam -> H+ + UDP + 1'-OH-midazolam-glucuronide | endoplasmic reticulum | - | UGT2B4 or UGT2B7 or UGT1A4 | 17998299 Closed in the default model.
1HMDGLUCitr | 1'-OH-midazolam-glucuronide [endoplasmic reticulum] -> 1'-OH-midazolam-glucuronide [cytosol] | several | - | - | - Closed in the default model.
oxidation of midazolam to 1-OH-midazolam in hepatocytes | H+ + NADPH + O2 + Midazolam -> H2O + NADP+ + 1'-OH-midazolam | endoplasmic reticulum | 1.14.13.-, 1.14.14.1 | CYP3A5 or CYP3A4 | 8689807, 3196361, 8185679, 18256203, 17635335
1OHMDZitr | 1'-OH-midazolam [endoplasmic reticulum] -> 1'-OH-midazolam [cytosol] | several | - | - | - Closed in the default model.
efflux of 1-OH-midazolam into portal blood | 1'-OH-midazolam [cytosol] -> 1'-OH-midazolam [extracellular] | several | - | - | 17498391 Closed in the default model.
glucuronidation of 2-hydroxy-atorvastatin-acid in hepatocytes | UDP-glucuronate + 2-hydroxy-atorvastatin-acid / ortho-hydroxy-atorvastatin acid -> UDP + 2-hydroxy-atorvastatin-acyl-glucuronide | endoplasmic reticulum | 2.4.1.17 | UGT1A3 or UGT1A4 | 17470524, 16258024 Closed in the default model.
2HATVACIDGLUCitr | 2-hydroxy-atorvastatin-acyl-glucuronide [endoplasmic reticulum] -> 2-hydroxy-atorvastatin-acyl-glucuronide [cytosol] | several | - | - | - Closed in the default model.
efflux of 2-hydroxy-atorvastatin-acyl-glucuronide into bile | ATP [cytosol] + H2O [cytosol] + 2-hydroxy-atorvastatin-acyl-glucuronide [cytosol] -> ADP [cytosol] + H+ [cytosol] + Pi [cytosol] + 2-hydroxy-atorvastatin-acyl-glucuronide [extracellular] | several | - | ABCC2 or ABCB1 | 17470524, 16258024 Closed in the default model.
oxidation of atorvastatin acid to 2-hydroxy-atorvastatin-acid in hepatocytes | H+ + NADPH + O2 + atorvastatin-acid -> H2O + NADP+ + 2-hydroxy-atorvastatin-acid / ortho-hydroxy-atorvastatin acid | endoplasmic reticulum | 1.14.13.-, 1.14.14.1 | CYP3A5 or CYP2C8 or CYP3A4 | 14531725, 9804052, 12036392, 15998357, 16388406, 18720283
glucuronidation of 2-hydroxy-atorvastatin-lactone in hepatocytes | UDP-glucuronate + 2-hydroxy-atorvastatin-lactone / ortho-hydroxy-atorvastatin lactone -> H+ + UDP + 2-hydroxy-atorvastatin-lactone-glucuronide | endoplasmic reticulum | 2.4.1.17 | UGT1A3 or UGT1A4 | 17470524, 16258024
2HATVLACGLUCitr | 2-hydroxy-atorvastatin-lactone-glucuronide [endoplasmic reticulum] <-> 2-hydroxy-atorvastatin-lactone-glucuronide [cytosol] | several | - | - | -
efflux of 2-hydroxy-atorvastatin-lactone-glucuronide into bile | ATP [cytosol] + H2O [cytosol] + 2-hydroxy-atorvastatin-lactone-glucuronide [cytosol] -> ADP [cytosol] + H+ [cytosol] + Pi [cytosol] + 2-hydroxy-atorvastatin-lactone-glucuronide [extracellular] | several | - | ABCC2 or ABCB1 | 17470524, 16258024
oxidation of atorvastatin lactone to 2-hydroxy-atorvastatin-lactone in hepatocytes | H+ + NADPH + O2 + atorvastatin-lactone -> H2O + NADP+ + 2-hydroxy-atorvastatin-lactone / ortho-hydroxy-atorvastatin lactone | endoplasmic reticulum | 1.14.13.-, 1.14.14.1 | CYP3A5 or CYP3A4 | 14531725, 9804052, 12036392, 15998357, 16388406, 18720283
demethylation of tacrolimus to 31-O-desmethyl tacrolimus in hepatocytes | H+ + SAH + Tacrolimus -> SAM + 31-DMT or M-II, 31-O-desmethyl tacrolimus | endoplasmic reticulum | - | - | 16501005, 12190331, 7536652, 1382896 Closed in the default model.
31DMTitr | 31-DMT or M-II, 31-O-desmethyl tacrolimus [endoplasmic reticulum] -> 31-DMT or M-II, 31-O-desmethyl tacrolimus [cytosol] | several | - | - | - Closed in the default model.
efflux of 31-O-desmethyl tacrolimus into intestinal lumen by ABC transporter | ATP [cytosol] + H2O [cytosol] + 31-DMT or M-II, 31-O-desmethyl tacrolimus [cytosol] -> ADP [cytosol] + H+ [cytosol] + Pi [cytosol] + 31-DMT or M-II, 31-O-desmethyl tacrolimus [extracellular] | several | - | - | 12190331 Closed in the default model.
exit of 31-O-desmethyl tacrolimus into portal blood | 31-DMT or M-II, 31-O-desmethyl tacrolimus [cytosol] -> 31-DMT or M-II, 31-O-desmethyl tacrolimus [extracellular] | several | - | - | 12676880, 8732283, 12676880 Closed in the default model.
conversion of pravastatin to 3-alpha-5-beta-dihydroxy pravastatin in entercoytes | H+ + 2 NADPH + 2 O2 + pravastatin -> 2 H2O + 2 NADP+ + 3'-alpha,5'beta-dihydroxy-pravastatin / 3'-alpha5'beta6'beta-trihydroxy pravastatin | endoplasmic reticulum | 1.14.13.- | CYP3A4 | 9929499, 1680649, 9804052, 11192473 Closed in the default model.
35DHPVSitr | 3'-alpha,5'beta-dihydroxy-pravastatin / 3'-alpha5'beta6'beta-trihydroxy pravastatin [endoplasmic reticulum] -> 3'-alpha,5'beta-dihydroxy-pravastatin / 3'-alpha5'beta6'beta-trihydroxy pravastatin [cytosol] | several | - | - | - Closed in the default model.
3-alpha-5-beta-dihydroxy pravastatin exit into portal blood | 3'-alpha,5'beta-dihydroxy-pravastatin / 3'-alpha5'beta6'beta-trihydroxy pravastatin [cytosol] -> 3'-alpha,5'beta-dihydroxy-pravastatin / 3'-alpha5'beta6'beta-trihydroxy pravastatin [extracellular] | several | - | - | 11192473 Closed in the default model.
uptake of 3-alpha-5-beta-dihydroxy pravastatin by hepatocytes | HCO3- [cytosol] + 3'-alpha,5'beta-dihydroxy-pravastatin / 3'-alpha5'beta6'beta-trihydroxy pravastatin [extracellular] -> HCO3- [extracellular] + 3'-alpha,5'beta-dihydroxy-pravastatin / 3'-alpha5'beta6'beta-trihydroxy pravastatin [cytosol] | several | - | SLCO1B1 or SLCO2B1 | 17177112 Closed in the default model.
formation of 3,5-dihydrodoil simvastatin | H+ + NADPH + O2 + simvastatin lactone form -> NADP+ + 3',5'-dihydrodiol-simvastatin-lactone form | endoplasmic reticulum | 1.14.13.-, 1.14.14.1 | CYP2D6 or CYP3A5 or CYP2C8 or CYP3A4 | 9321523 Closed in the default model.
35DSMVitr | 3',5'-dihydrodiol-simvastatin-lactone form [endoplasmic reticulum] -> 3',5'-dihydrodiol-simvastatin-lactone form [cytosol] | several | - | - | - Closed in the default model.
efflux of 3,5-dihydrodiol-simvastatin-lactone form into bile | ATP [cytosol] + H2O [cytosol] + 3',5'-dihydrodiol-simvastatin-lactone form [cytosol] -> ADP [cytosol] + H+ [cytosol] + Pi [cytosol] + 3',5'-dihydrodiol-simvastatin-lactone form [extracellular] | several | - | - | - Closed in the default model.
conversion of 3-hydroxy-lovastatin lactone to acid form | H2O + 3''-hydroxy-lovastatin lactone form -> H+ + 3''-hydroxy-lovastatin acid form | cytosol | 3.1.1.2 | PON3 | 1929403
release of 3-hydroxy-lovastatin acid form into bile | ATP [cytosol] + H2O [cytosol] + 3''-hydroxy-lovastatin acid form [cytosol] -> ADP [cytosol] + H+ [cytosol] + Pi [cytosol] + 3''-hydroxy-lovastatin acid form [extracellular] | several | - | - | 1929403
oxidation of pravastatin to 3-hydroxy pravastatin in hepatocytes | H+ + NADPH + O2 + pravastatin -> H2O + NADP+ + 3'-S-hydroxy-pravastatin | endoplasmic reticulum | 1.14.13.-, 1.14.13.30 | CYP3A4 or CYP4F2 or CYP4F3 | 9929499, 1680649, 9804052, 11192473 Closed in the default model.
3HPVSitr | 3'-S-hydroxy-pravastatin [endoplasmic reticulum] -> 3'-S-hydroxy-pravastatin [cytosol] | several | - | - | - Closed in the default model.
efflux of 3-S-hydroxy-pravastatin into bile | ATP [cytosol] + H2O [cytosol] + 3'-S-hydroxy-pravastatin [cytosol] -> ADP [cytosol] + H+ [cytosol] + Pi [cytosol] + 3'-S-hydroxy-pravastatin [extracellular] | several | - | ABCC2 or ABCB11 or ABCG2 | 16714062, 17177112 Closed in the default model.
3-hydroxy pravastatin exit into portal blood | 3'-S-hydroxy-pravastatin [cytosol] <-> 3'-S-hydroxy-pravastatin [extracellular] | several | - | - | 11192473
uptake of 3-hydroxy pravastatin by hepatocytes | HCO3- [cytosol] + 3'-S-hydroxy-pravastatin [extracellular] -> HCO3- [extracellular] + 3'-S-hydroxy-pravastatin [cytosol] | several | - | SLCO1B1 or SLCO2B1 | 17177112 Closed in the default model.
3HPVSCOAhc | ATP + CoA + 3'-S-hydroxy-pravastatin -> AMP + PPi + 3'-S-hydroxy-pravastatin-CoA | cytosol | - | - | -
conversion of 3-hydroxy simvastatin lactone to acid form | H2O + 3'-hydroxy-simvastatin-lactone form -> H+ + 3'-hydroxy-simvastatin-acid form | cytosol | 3.1.1.2 | PON3 | 1976071, 9321523 Closed in the default model.
efflux of 3-hydroxy-simvastatin-acid form into bile | ATP [cytosol] + H2O [cytosol] + 3'-hydroxy-simvastatin-acid form [cytosol] -> ADP [cytosol] + H+ [cytosol] + Pi [cytosol] + 3'-hydroxy-simvastatin-acid form [extracellular] | several | - | - | - Closed in the default model.
acid catalyzed rearrangement of 6-beta-hydroxy-simvastatin to 3-hydroxy simvastatin | 6'-beta-hydroxy simvastatin lactone -> 3'-hydroxy-simvastatin-lactone form | endoplasmic reticulum | 1.14.13.-, 1.14.14.1 | CYP2D6 or CYP3A5 or CYP2C8 or CYP3A4 | 9321523, 9804052, 1976071, 1971563, 15998357, 9217719, 16388406 Closed in the default model.
3HSMVitr | 3'-hydroxy-simvastatin-lactone form [endoplasmic reticulum] -> 3'-hydroxy-simvastatin-lactone form [cytosol] | several | - | - | - Closed in the default model.
isomerization of pravastatin to 3-alpha-iso-pravastatin in hepatocytes | pravastatin -> 3-alpha-iso-pravastatin | cytosol | - | - | 9929499, 1680649, 11192473, 9804052 Closed in the default model.
oxidation of acetaminophen to 3-OH-acetaminophen in hepatocytes | H+ + NADPH + O2 + acetaminophen/paracetamol -> H2O + NADP+ + 3-hydroxy-acetaminophen | endoplasmic reticulum | 1.14.13.- | CYP2E1 or CYP2A6 | 11095574 Closed in the default model.
excretion of 4-beta-OH-gliclazide into bile | ATP [cytosol] + H2O [cytosol] + 4-beta-OH-gliclazide [cytosol] -> ADP [cytosol] + H+ [cytosol] + Pi [cytosol] + 4-beta-OH-gliclazide [extracellular] | several | - | - | 1794262 Closed in the default model.
oxidation of gliclazide to 4-beta-OH-gliclazide in hepatocytes | H+ + NADPH + O2 + Gliclazide -> H2O + NADP+ + 4-beta-OH-gliclazide | endoplasmic reticulum | - | - | 18204476, 1794262, 17517049, 8825191, 3984386 Closed in the default model.
4BHGLZitr | 4-beta-OH-gliclazide [endoplasmic reticulum] -> 4-beta-OH-gliclazide [cytosol] | several | - | - | - Closed in the default model.
excretion of 4-beta-OH-gliclazide into hepatic vein | 4-beta-OH-gliclazide [cytosol] -> 4-beta-OH-gliclazide [extracellular] | several | - | - | 8825191 Closed in the default model.
oxidation of atorvastatin acid to 4-hydroxy-atorvastatin-acid in hepatocytes | H+ + NADPH + O2 + atorvastatin-acid -> H2O + NADP+ + 4-hydroxy-atorvastatin-acid / para-hydroxy-atorvastatin acid | endoplasmic reticulum | 1.14.13.-, 1.14.14.1 | CYP3A5 or CYP2C8 or CYP3A4 | 14531725, 9804052, 12036392, 15998357, 16388406, 18720283